C_acetobutylicum (DriesClose/Validation-PaRMMoSaHN): glycerophosphodiester degradation
Organism: an organism or community that the file does not name
5 reactions and 1 gene.

1. sn-Glycero-3-phosphocholine glycerophosphohydrolase (rxn00758_c0), EC 3.1.4.46
   H2O + Glycerophosphocholine → H+ + Glycerol-3-phosphate + Choline  (cytosol)
   Genes: BCPNCO_02385

2. 1-(sn-glycero-3-phospho)-1D-myo-inositol glycerophosphohydrolase (rxn00889_c0), EC 3.1.4.46
   H2O + sn-glycero-3-Phospho-1-inositol → H+ + Glycerol-3-phosphate + L-Inositol  (cytosol)
   Genes: BCPNCO_02385

3. sn-Glycero-3-phosphoethanolamine glycerophosphohydrolase (rxn01073_c0), EC 3.1.4.46
   H2O + Glycerophosphoethanolamine → H+ + Aminoethanol + Glycerol-3-phosphate  (cytosol)
   Genes: BCPNCO_02385

4. Glycerophosphodiester phosphodiesterase (Glycerophosphoserine) (rxn08668_c0), EC 3.1.4.46
   H2O + Glycerophosphoserine → H+ + L-Serine + Glycerol-3-phosphate  (cytosol)
   Genes: BCPNCO_02385

5. Glycerophosphodiester phosphodiesterase (Glycerophosphoglycerol) (rxn08669_c0), EC 3.1.4.46
   H2O + Glycerophosphoglycerol → H+ + Glycerol-3-phosphate + Glycerol  (cytosol)
   Genes: BCPNCO_02385